KBase model GCF_000091125.1: Glycine, serine and threonine metabolism
Organism: Sphingobium indicum UT26S
21 reactions and 25 genes.
The model file names no subsystems; reactions are grouped by the subsystem or pathway that their identifiers have in BiGG, VMH, KEGG or MetaCyc, so a group may be only a fragment of its pathway.

- ATP + L-Aspartate ⇌ ADP + 4-Phospho-L-aspartate in the cytosol. ATP:L-aspartate 4-phosphotransferase (EC 2.7.2.4), encoded by SJA_RS11790.
- NADPH + H+ + 4-Phospho-L-aspartate → NADP + Phosphate + L-Aspartate4-semialdehyde in the cytosol. L-Aspartate-4-semialdehyde:NADP+ oxidoreductase (phosphorylating) (EC 1.2.1.11), encoded by SJA_RS08010.
- NAD + L-Homoserine ⇌ NADH + H+ + L-Aspartate4-semialdehyde in the cytosol. L-Homoserine:NAD+ oxidoreductase (EC 1.1.1.3), encoded by SJA_RS03455.
- NADP + L-Homoserine ⇌ NADPH + H+ + L-Aspartate4-semialdehyde in the cytosol. L-Homoserine:NADP+ oxidoreductase (EC 1.1.1.3), encoded by SJA_RS03455.
- NADP + Glycerate ⇌ NADPH + H+ + Hydroxypyruvate in the cytosol. D-Glycerate:NADP+ 2-oxidoreductase (EC 1.1.1.79, 1.1.1.81), encoded by SJA_RS11015.
- NAD + Glycerate ⇌ NADH + H+ + Hydroxypyruvate in the cytosol. D-Glycerate:NAD+ 2-oxidoreductase (EC 1.1.1.26, 1.1.1.29, 1.1.1.81), encoded by SJA_RS11015.
- ATP + L-Homoserine ⇌ ADP + H+ + O-Phospho-L-homoserine in the cytosol. ATP:L-homoserine O-phosphotransferase (EC 2.7.1.39), encoded by thrB [SJA_RS13395].
- H2O + O-Phospho-L-homoserine → Phosphate + L-Threonine in the cytosol. O-phospho-L-homoserine phosphate-lyase (adding water;L-threonine-forming) (EC 4.2.3.1, 4.2.99.2), encoded by thrC [SJA_RS03205].
- L-Threonine → NH3 + 2-Oxobutyrate in the cytosol. L-threonine ammonia-lyase (2-oxobutanoate-forming) (EC 4.3.1.19), encoded by SJA_RS07175.
- L-Threonine ⇌ Glycine + Acetaldehyde in the cytosol. L-threonine acetaldehyde-lyase (glycine-forming) (EC 4.1.2.5), encoded by SJA_RS16005.
- H2O + Glycine + 5-10-Methylenetetrahydrofolate ⇌ L-Serine + Tetrahydrofolate in the cytosol. 5,10-Methylenetetrahydrofolate:glycine hydroxymethyltransferase (EC 2.1.2.1), encoded by glyA [SJA_RS10315].
- L-Serine → NH3 + Pyruvate in the cytosol. L-serine ammonia-lyase (EC 4.2.1.13, 4.3.1.17, 4.3.1.19), encoded by SJA_RS06015.
- L-Serine + Indoleglycerol phosphate → H2O + L-Tryptophan + Glyceraldehyde3-phosphate in the cytosol. L-serine hydro-lyase [adding 1-C-(indol-3-yl)glycerol 3-phosphate; L-tryptophan and glyceraldehyde-3-phosphate-forming] (EC 4.2.1.20), encoded by trpA [SJA_RS10100] and trpB [SJA_RS10095].
- Tetrahydrofolate + S-Aminomethyldihydrolipoylprotein → NH3 + 5-10-Methylenetetrahydrofolate + Dihydrolipolprotein in the cytosol. S-aminomethyldihydrolipoylprotein:(6S)-tetrahydrofolate aminomethyltransferase (ammonia-forming) (EC 2.1.2.10), encoded by gcvH [SJA_RS13215] and gcvT [SJA_RS13220].
- NAD + Dihydrolipolprotein ⇌ NADH + H+ + Lipoylprotein in the cytosol. dihydrolipoylprotein:NAD+ oxidoreductase (EC 1.8.1.4), encoded by gcvH [SJA_RS13215] or (gcvPB [SJA_RS13205] and gcvH [SJA_RS13215] and gcvPA [SJA_RS13210]).
- Glycine + H+ + Lipoylprotein → CO2 + S-Aminomethyldihydrolipoylprotein in the cytosol. glycine:lipoylprotein oxidoreductase (decarboxylating and acceptor-aminomethylating) (EC 1.4.4.2), encoded by gcvPB [SJA_RS13205] or gcvPA [SJA_RS13210].
- Glycine + H+ + Succinyl-CoA → CoA + CO2 + 5-Aminolevulinate in the cytosol. Succinyl-CoA:glycine C-succinyl-transferase(decarboxylating) (EC 2.3.1.37), encoded by hemA [SJA_RS08165].
- H2O + phosphoserine → Phosphate + L-Serine in the cytosol. O-phospho-L-serine phosphohydrolase (EC 3.1.3.3), encoded by serB [SJA_RS06920] and SJA_RS00100.
- NAD + 3-Phosphoglycerate ⇌ NADH + H+ + 3-Phosphonooxypyruvate in the cytosol. 3-Phospho-D-glycerate:NAD+ 2-oxidoreductase (EC 1.1.1.95), encoded by serA [SJA_RS00900] and SJA_RS18815 and SJA_RS00095 and SJA_RS00620.
- 2-Oxoglutarate + phosphoserine ⇌ L-Glutamate + 3-Phosphonooxypyruvate in the cytosol. 3-Phosphoserine:2-oxoglutarate aminotransferase (EC 2.6.1.52), encoded by SJA_RS00905.
- NAD + Choline ⇌ NADH + H+ + Betaine aldehyde in the cytosol. choline dehydrogenase (EC 1.1.1.1), encoded by SJA_RS11255.

Genes: SJA_RS06015, gcvH, gcvPB, gcvPA, SJA_RS11790, glyA, SJA_RS03455, SJA_RS08010, SJA_RS07175, SJA_RS11015, thrB, serB, SJA_RS00100, thrC, hemA, serA, SJA_RS18815, SJA_RS00095, SJA_RS00620, gcvT, SJA_RS16005, SJA_RS11255, trpA, trpB, SJA_RS00905